One subsystem of AGORA 1.03 Paenibacillus alvei DSM 29, a genome-scale metabolic model of Paenibacillus alvei DSM 29: 3 reactions and 5 genes.

1. heptosyltransferase IV (LPS core synthesis), EC 2.4.1.56
   ADP-L-glycero-D-manno-heptose + glucosyl-glucosyl-galactosyl-glucosyl-inner core oligosaccharide lipid A -> ADP + core oligosaccharide lipid A + H+  (cytosol)
   Genes: g.25496.CDS.4942 or g.25496.CDS.4820

2. 3-deoxy-manno-octulosonate cytidylyltransferase, EC 2.7.7.38
   CTP + 3-Deoxy-D-manno-2-octulosonate -> CMP-3-deoxy-D-manno-octulosonate + Diphosphate  (cytosol)
   Genes: g.25496.CDS.5152

3. dTDP-4-dehydrorhamnose reductase, reversible
   dTDP-4-dehydro-6-deoxy-L-mannose(2-) + H+ + NADPH <-> dTDP-L-rhamnose + NADP+  (cytosol)
   Genes: (g.25496.CDS.106 or g.25496.CDS.1284) or (g.25496.CDS.1284 or g.25496.CDS.106)

Genes: g.25496.CDS.4942, g.25496.CDS.4820, g.25496.CDS.5152, g.25496.CDS.106, g.25496.CDS.1284

Subsystem: Lipopolysaccharide biosynthesis